One subsystem of combine_halo_meta100_iML1515_gap_fill_with_core_biomass_without_missing_genes (Halo-GEM), a genome-scale metabolic model of an organism that the file does not name: 4 reactions and 3 genes.

- 5-(methylsulfanyl)-2,3-dioxopentyl 1-phosphate => 2-hydroxy-5-(methylsulfanyl)-3-oxopent-1-enyl 1-phosphate + H+ in the cytosol. 2,3-diketo-5-methylthio-1-phosphopentane enolase;2,3-diketo-5-methylthiopentyl-1-phosphate enolase (EC 5.3.2.5), encoded by g1394. Rhea 18770; KEGG R07393.
- 2-hydroxy-5-(methylsulfanyl)-3-oxopent-1-enyl 1-phosphate + H2O => 1,2-dihydroxy-5-(methylsulfanyl)pent-1-en-3-one + phosphate in the cytosol. 2-hydroxy-3-keto-5-methylthio-phosphopentene phosphatase;2-hydroxy-3-keto-5-methylthiopentenyl-1- phosphate phosphatase (EC 3.1.3.87), encoded by g1394. Rhea 14482; KEGG R07394.
- 1,2-dihydroxy-5-(methylsulfanyl)pent-1-en-3-one + oxygen => 4-(methylsulfanyl)-2-oxobutanoate + formate + H+ in the cytosol. acireductone dioxygenase [iron(II)-requiring];1,2-dihydroxy-5-(methylthio)pent-1-en-3-one:oxygen oxidoreductase (formate-forming) (EC 1.13.11.54), encoded by g1395. Rhea 24505; KEGG R07364.
- 4-(methylsulfanyl)-2-oxobutanoate + L-glutamine <=> 2-oxoglutaramate + L-methionine in the cytosol. 2-oxo-4-methylthiobutanoate-glutamine aminotransferase;2-oxo-4-methylthiobutanoate aminotransferase, encoded by g3627.

Subsystem: S-methyl-5-thio-alpha-D-ribose 1-phosphate degradation I